One subsystem of ZS_bin_12_pep (JianfengLiu1/Biohydrogen_GEMs_iMeta), a genome-scale metabolic model of an organism or community that the file does not name: 6 reactions and 3 genes.
The model file names no subsystems; reactions are grouped by the subsystem or pathway that their identifiers have in BiGG, VMH, KEGG or MetaCyc, so a group may be only a fragment of its pathway.

reaction | equation | compartment | EC | gene rule | PMID
DGTP:pyruvate 2-O-phosphotransferase, cytosol | DGDP + H+ + Phosphoenolpyruvate -> DGTP + Pyruvate | cytosol | 2.7.1.40 | ZS_bin_12_GM000002 | -
GDPDPKE | ATP + GTP + 6 H+ -> AMP + PppGpp | cytosol | - | ZS_bin_12_GM001176 | -
PPGPPDPE | H2O + PppGpp -> GTP + 7 H+ + Diphosphate | cytosol | - | ZS_bin_12_GM001176 | -
Nucleoside diphosphate kinase  ATPIDP | ATP + IDP <-> ADP + ITP | cytosol | 2.7.4.6 | ZS_bin_12_GM001126 | -
R1PI | 2-Deoxy-D-ribose 1-phosphate + 2 H+ <-> 2-deoxy-alpha-D-ribose 1-phosphate | cytosol | - | - | -
DATP:pyruvate O2-phosphotransferase Purine metabolism EC:2.7.1.40 | DADP + H+ + Phosphoenolpyruvate -> DATP + Pyruvate | cytosol | 2.7.1.40 | ZS_bin_12_GM000002 | -

Subsystem: Purine metabolism